Path2Models BMID000000142280: Benzoxazinoid biosynthesis
Organism: Chlamydia trachomatis Ia/SotonIa3
1 reaction and 2 genes.
The model assigns no subsystems; reactions are grouped by the KEGG pathway of their KEGG reaction, so a group may be only a fragment of its pathway. Arrows are two-way because the pipeline did not curate directions.

reaction | equation | compartment | EC | gene rule | PMID
(1S,2R)-1-C-(indol-3-yl)glycerol 3-phosphate D-glyceraldehyde-3-phosphate-lyase | indole + D-glyceraldehyde 3-phosphate <-> (1S,2R)-1-C-(indol-3-yl)glycerol 3-phosphate(2-) | intracellular | 4.1.2.8, 4.2.1.20 | SOTONIA3_00175 or MetaCyc_GJU4_176_MONOMER | -